A KEGG organism pathway
Organism: Bifidobacterium animalis subsp. lactis ATCC 27673 (Prokaryotes > Bacteria > Actinomycetota > Bifidobacterium)
Derived from the reference map by orthology, which does not show that the pathway is active here.

Reaction sequence 1
1) Oxaloacetate + Acetyl-CoA <=> Citrate. Citrate + CoA <=> Acetyl-CoA + H2O + Oxaloacetate (R00351, EC 2.3.3.1). Catalysed by citrate synthase: BLAC_02720.
2) Citrate <=> Isocitrate. Citrate <=> cis-Aconitate + H2O (R01325, EC 4.2.1.3). Catalysed by aconitate hydratase: BLAC_05710. Then: Isocitrate <=> cis-Aconitate + H2O (R01900, EC 4.2.1.3). Catalysed by aconitate hydratase: BLAC_05710. Alternatively: Citrate <=> Isocitrate (R01324, EC 4.2.1.3). Catalysed by aconitate hydratase: BLAC_05710.
3) Isocitrate => 2-Oxoglutarate. Isocitrate + NADP+ <=> Oxalosuccinate + NADPH + H+ (R01899, EC 1.1.1.42). Catalysed by isocitrate dehydrogenase: BLAC_03915. Then: Oxalosuccinate <=> 2-Oxoglutarate + CO2 (R00268, EC 1.1.1.42). Catalysed by isocitrate dehydrogenase: BLAC_03915. Alternatively: Isocitrate + NADP+ <=> 2-Oxoglutarate + CO2 + NADPH + H+ (R00267, EC 1.1.1.42). Catalysed by isocitrate dehydrogenase: BLAC_03915.

Reaction sequence 2 (genes listed for only part of it)
1) Acetyl-CoA + Oxaloacetate <=> Citrate. Reaction R00351 (BLAC_02720), as in step 1 of reaction sequence 1.
2) Citrate <=> Isocitrate. Reaction R01325 (BLAC_05710), as in step 2 of reaction sequence 1. Then: Reaction R01900 (BLAC_05710), as in step 2 of reaction sequence 1. Alternatively: Reaction R01324 (BLAC_05710), as in step 2 of reaction sequence 1.
3) Isocitrate => 2-Oxoglutarate. Reaction R01899 (BLAC_03915), as in step 3 of reaction sequence 1. Then: Reaction R00268 (BLAC_03915), as in step 3 of reaction sequence 1. Alternatively: Reaction R00267 (BLAC_03915), as in step 3 of reaction sequence 1.
4) 2-Oxoglutarate + Enzyme N6-(lipoyl)lysine => [Dihydrolipoyllysine-residue succinyltransferase] S-succinyldihydrolipoyllysine. Reaction R00621 then R03316 or R01700. No gene is listed for this step.
5) [Dihydrolipoyllysine-residue succinyltransferase] S-succinyldihydrolipoyllysine <=> Succinyl-CoA + Enzyme N6-(dihydrolipoyl)lysine. Reaction R02570. No gene is listed for this step.
6) Enzyme N6-(dihydrolipoyl)lysine <=> Enzyme N6-(lipoyl)lysine. Enzyme N6-(dihydrolipoyl)lysine + NAD+ <=> Enzyme N6-(lipoyl)lysine + NADH + H+ (R07618, EC 1.8.1.4). Catalysed by dihydrolipoyl dehydrogenase: BLAC_03575.
7) Succinyl-CoA <=> Succinate. ATP + Succinate + CoA <=> ADP + Orthophosphate + Succinyl-CoA (R00405, EC 6.2.1.5). Catalysed by succinyl-CoA synthetase alpha subunit: BLAC_04175; succinyl-CoA synthetase beta subunit: BLAC_04180.
8) Succinate <=> Fumarate. Quinone + Succinate <=> Hydroquinone + Fumarate (R02164, EC 1.3.5.1). Catalysed by succinate dehydrogenase flavoprotein subunit: BLAC_05390; succinate dehydrogenase iron-sulfur subunit: BLAC_05395.
9) Fumarate <=> (S)-Malate. Reaction R01082. No gene is listed for this step.
10) (S)-Malate => Oxaloacetate. Reaction R00342 or R00361. No gene is listed for this step.

This pathway is Citrate cycle (TCA cycle) - Bifidobacterium animalis subsp. lactis ATCC 27673.
KEGG pathway banl00020
Class: Metabolism > Carbohydrate metabolism

Modules complete in this genome
  Citrate cycle, first carbon oxidation, oxaloacetate => 2-oxoglutarate (M00010)
